Streptomycin biosynthesis in Lacticaseibacillus rhamnosus
Subsystem of Lactobacillus rhamnosus strain 906_LRHA (Tjmoutinho/Lactobacillus), a genome-scale metabolic model of Lacticaseibacillus rhamnosus. It holds 5 reactions and 5 genes.
The model file names no subsystems; reactions are grouped by the subsystem or pathway that their identifiers have in BiGG, VMH, KEGG or MetaCyc, so a group may be only a fragment of its pathway.

- dTDP-4-oxo-6-deoxy-D-glucose <=> dTDP-4-oxo-L-rhamnose in the cytosol. dTDP-4-dehydro-6-deoxy-D-glucose 3,5-epimerase (EC 5.1.3.13), encoded by 47715__SBML_DOTrSBML_DOT__peg_._1514.
- H2O + Inositol 3-phosphate => Phosphate + L-Inositol in the cytosol. 1D-myo-Inositol 3-phosphate phosphohydrolase (EC 3.1.3.25), encoded by 47715__SBML_DOTrSBML_DOT__peg_._2592.
- NAD + L-Inositol <=> NADH + H+ + 2-Inosose in the cytosol. myo-Inositol:NAD+ 2-oxidoreductase (EC 1.1.1.18), encoded by 47715__SBML_DOTrSBML_DOT__peg_._2672.
- ATP + Streptomycin <=> ADP + Streptomycin 6-phosphate in the cytosol. ATP:streptomycin 6-phosphotransferase (EC 2.7.1.72), encoded by 47715__SBML_DOTrSBML_DOT__peg_._2197.
- ATP + D-Glucose <=> ADP + H+ + D-glucose-6-phosphate in the cytosol. ATP:D-glucose 6-phosphotransferase (EC 2.7.1.1, 2.7.1.2), encoded by 47715__SBML_DOTrSBML_DOT__peg_._1074.